1391_or_mb1_mdr_rdr_dp_mb2_lib_bz_fix (JorgeAEP/JorgeEspejel_MasterThesis): Nucleotides and nucleic acids
Organism: an organism or community that the file does not name
4 reactions and 4 genes.
The model file names no subsystems; reactions are grouped by the subsystem or pathway that their identifiers have in BiGG, VMH, KEGG or MetaCyc, so a group may be only a fragment of its pathway.

1. 3  nucleotidase  guanosine 3  phosphate (3NUCLE4), EC 3.1.3.6
   Guanosine 3 phosphate + H2O <-> Guanosine + Phosphate  (cytosol)
   Genes: OHNHND_02790

2. Deoxycytidine kinase (ADADir), EC 2.7.1.145, 2.7.1.213, 2.7.1.74
   ATP + Deoxycytidine -> ADP + DCMP + H+  (cytosol)
   Genes: OHNHND_01526 or OHNHND_04896

3. Deoxyinosine kinase (DINSK)
   ATP + Deoxyinosine -> ADP + DIMP C10H12N4O7P + H+  (cytosol)
   Genes: OHNHND_01776

4. Uricase (URIC), EC 1.7.3.3
   2 H2O + O2 + Urate -> Allantoin + CO2 + Hydrogen peroxide  (cytosol)

Genes: OHNHND_02790, OHNHND_01526, OHNHND_04896, OHNHND_01776